# Pantothenate and CoA biosynthesis - Chlamydia psittaci C19/98
KEGG pathway chc00770
Organism: Chlamydia psittaci C19/98 (Prokaryotes > Bacteria > Chlamydiota > Chlamydia)
Derived from the reference map by orthology, which does not show that the pathway is active here.
Class: Metabolism > Metabolism of cofactors and vitamins

Reactions
* Dephospho-CoA => CoA. ATP + Dephospho-CoA <=> ADP + CoA (R00130, EC 2.7.1.24). Catalysed by dephospho-CoA kinase: coaE (CPS0C_0147).
* CoA + Apo-[acyl-carrier protein] => Acyl-carrier protein + Adenosine 3',5'-bisphosphate. CoA + Apo-[acyl-carrier protein] <=> Adenosine 3',5'-bisphosphate + Acyl-carrier protein (R01625, EC 2.7.8.7). Catalysed by holo-[acyl-carrier protein] synthase: acpS (CPS0C_0517).
